D-Glutamine and D-glutamate metabolism in an organism or community that the file does not name
Subsystem of Psychrobacter_sp_A36_bc80_testmultiplegenomes (TheMEMOLab/SalmonMicrobialGenomeAtlas_SMGA), a genome-scale metabolic model of an organism or community that the file does not name. It holds 3 reactions and 4 genes.
The model file names no subsystems; reactions are grouped by the subsystem or pathway that their identifiers have in BiGG, VMH, KEGG or MetaCyc, so a group may be only a fragment of its pathway.

1. glutamate racemase (R_rxn00193), EC 5.1.1.3
   L-Glutamate <-> D-Glutamate  (cytosol)
   Genes: Psychrobacter_sp._A36_bc80__testmultiplegenomes.RAST.CDS.1184

2. UDP N acetylmuramoyl L alanine D glutamate ligaseADP forming (R_rxn02008), EC 6.3.2.9
   ATP + D-Glutamate + UDP-N-acetylmuramoyl-L-alanine -> H+ + ADP + Phosphate + UDP-N-acetylmuramoyl-L-alanyl-D-glutamate  (cytosol)
   Genes: Psychrobacter_sp._A36_bc80__testmultiplegenomes.RAST.CDS.991

3. UDP N acetylmuramate L alanine ligase ADP forming (R_rxn02286), EC 6.3.2.8
   ATP + L-Alanine + UDP-N-acetylmuramate -> H+ + ADP + Phosphate + UDP-N-acetylmuramoyl-L-alanine  (cytosol)
   Genes: Psychrobacter_sp._A36_bc80__testmultiplegenomes.RAST.CDS.1493 or Psychrobacter_sp._A36_bc80__testmultiplegenomes.RAST.CDS.1492